Biosynthesis of secondary metabolites - Mycobacterium canettii CIPT 140060008 (part 1 of 3)
KEGG pathway mcq01110
Organism: Mycobacterium canettii CIPT 140060008 (Prokaryotes > Bacteria > Actinomycetota > Mycobacterium)
Projected from a reference pathway through KEGG orthologs, so not all of it need apply to this organism.
Class: Pathway map

Valine/isoleucine biosynthesis, pyruvate => valine / 2-oxobutanoate => isoleucine (module M00019, complete in this genome):
1) Pyruvate <=> (S)-2-Acetolactate. (S)-2-Acetolactate + CO2 <=> 2 Pyruvate (R00226, EC 2.2.1.6). Catalysed by acetolactate synthase I/II/III large subunit: ilvB (BN44_60490), BN44_80146, ilvX (BN44_90003); acetolactate synthase I/III small subunit: ilvH (BN44_60489).
2) (S)-2-Acetolactate <=> 3-Hydroxy-3-methyl-2-oxobutanoic acid (R05071, EC 1.1.1.86). Catalysed by ketol-acid reductoisomerase: ilvC (BN44_60488).
3) 3-Hydroxy-3-methyl-2-oxobutanoic acid <=> (R)-2,3-Dihydroxy-3-methylbutanoate. (R)-2,3-Dihydroxy-3-methylbutanoate + NADP+ <=> 3-Hydroxy-3-methyl-2-oxobutanoic acid + NADPH + H+ (R04440, EC 1.1.1.86). Catalysed by ketol-acid reductoisomerase: ilvC.
  Alternative to steps 2-3: (S)-2-Acetolactate => (R)-2,3-Dihydroxy-3-methylbutanoate. (R)-2,3-Dihydroxy-3-methylbutanoate + NADP+ <=> (S)-2-Acetolactate + NADPH + H+ (R04439, EC 1.1.1.86). Catalysed by ketol-acid reductoisomerase: ilvC.
4) (R)-2,3-Dihydroxy-3-methylbutanoate <=> 3-Methyl-2-oxobutanoic acid. (R)-2,3-Dihydroxy-3-methylbutanoate <=> 3-Methyl-2-oxobutanoic acid + H2O (R04441, EC 4.2.1.9). Catalysed by dihydroxy-acid dehydratase: ilvD (BN44_10222).
5) 3-Methyl-2-oxobutanoic acid <=> L-Valine. L-Valine + 2-Oxoglutarate <=> 3-Methyl-2-oxobutanoic acid + L-Glutamate (R01214, EC 2.6.1.42). Catalysed by branched-chain amino acid aminotransferase: ilvE (BN44_50147).
6) New starting compound: 2-Oxobutanoate <=> (S)-2-Aceto-2-hydroxybutanoate. Pyruvate + 2-Oxobutanoate <=> (S)-2-Aceto-2-hydroxybutanoate + CO2 (R08648, EC 2.2.1.6). Catalysed by acetolactate synthase I/II/III large subunit: ilvB, BN44_80146, ilvX; acetolactate synthase I/III small subunit: ilvH.
7) (S)-2-Aceto-2-hydroxybutanoate <=> (R)-3-Hydroxy-3-methyl-2-oxopentanoate (R05069, EC 1.1.1.86). Catalysed by ketol-acid reductoisomerase: ilvC.
8) (R)-3-Hydroxy-3-methyl-2-oxopentanoate <=> (R)-2,3-Dihydroxy-3-methylpentanoate. (R)-2,3-Dihydroxy-3-methylpentanoate + NADP+ <=> (R)-3-Hydroxy-3-methyl-2-oxopentanoate + NADPH + H+ (R05068, EC 1.1.1.86). Catalysed by ketol-acid reductoisomerase: ilvC.
9) (R)-2,3-Dihydroxy-3-methylpentanoate <=> (S)-3-Methyl-2-oxopentanoic acid. (R)-2,3-Dihydroxy-3-methylpentanoate <=> (S)-3-Methyl-2-oxopentanoic acid + H2O (R05070, EC 4.2.1.9). Catalysed by dihydroxy-acid dehydratase: ilvD.
10) (S)-3-Methyl-2-oxopentanoic acid <=> L-Isoleucine. L-Isoleucine + 2-Oxoglutarate <=> (S)-3-Methyl-2-oxopentanoic acid + L-Glutamate (R02199, EC 2.6.1.42). Catalysed by branched-chain amino acid aminotransferase: ilvE.

Histidine biosynthesis, PRPP => histidine (module M00026, complete in this genome):
1) 5-Phospho-alpha-D-ribose 1-diphosphate <=> 1-(5-Phospho-D-ribosyl)-ATP. 1-(5-Phospho-D-ribosyl)-ATP + Diphosphate <=> ATP + 5-Phospho-alpha-D-ribose 1-diphosphate (R01071, EC 2.4.2.17). Catalysed by ATP phosphoribosyltransferase: hisG (BN44_50048).
2) 1-(5-Phospho-D-ribosyl)-ATP <=> Phosphoribosyl-AMP. 1-(5-Phospho-D-ribosyl)-ATP + H2O <=> Phosphoribosyl-AMP + Diphosphate (R04035, EC 3.6.1.31). Catalysed by phosphoribosyl-ATP pyrophosphohydrolase: hisE (BN44_50049).
3) Phosphoribosyl-AMP <=> 5-(5-Phospho-D-ribosylaminoformimino)-1-(5-phosphoribosyl)-imidazole-4-carboxamide. Phosphoribosyl-AMP + H2O <=> 5-(5-Phospho-D-ribosylaminoformimino)-1-(5-phosphoribosyl)-imidazole-4-carboxamide (R04037, EC 3.5.4.19). Catalysed by phosphoribosyl-AMP cyclohydrolase: hisI (BN44_20162).
4) 5-(5-Phospho-D-ribosylaminoformimino)-1-(5-phosphoribosyl)-imidazole-4-carboxamide <=> N-(5'-Phospho-D-1'-ribulosylformimino)-5-amino-1-(5''-phospho-D-ribosyl)-4-imidazolecarboxamide (R04640, EC 5.3.1.16). Catalysed by phosphoribosyl isomerase A: hisA (BN44_20159).
5) N-(5'-Phospho-D-1'-ribulosylformimino)-5-amino-1-(5''-phospho-D-ribosyl)-4-imidazolecarboxamide <=> D-erythro-1-(Imidazol-4-yl)glycerol 3-phosphate. N-(5'-Phospho-D-1'-ribulosylformimino)-5-amino-1-(5''-phospho-D-ribosyl)-4-imidazolecarboxamide + L-Glutamine <=> D-erythro-1-(Imidazol-4-yl)glycerol 3-phosphate + 1-(5'-Phosphoribosyl)-5-amino-4-imidazolecarboxamide + L-Glutamate (R04558, EC 4.3.2.10). Catalysed by imidazole glycerol-phosphate synthase subunit HisF: hisF (BN44_20161); imidazole glycerol-phosphate synthase subunit HisH: hisH (BN44_20158).
6) D-erythro-1-(Imidazol-4-yl)glycerol 3-phosphate <=> 3-(Imidazol-4-yl)-2-oxopropyl phosphate. D-erythro-1-(Imidazol-4-yl)glycerol 3-phosphate <=> 3-(Imidazol-4-yl)-2-oxopropyl phosphate + H2O (R03457, EC 4.2.1.19). Catalysed by imidazoleglycerol-phosphate dehydratase: hisB (BN44_20157).
7) 3-(Imidazol-4-yl)-2-oxopropyl phosphate <=> L-Histidinol phosphate. L-Histidinol phosphate + 2-Oxoglutarate <=> 3-(Imidazol-4-yl)-2-oxopropyl phosphate + L-Glutamate (R03243, EC 2.6.1.9). Catalysed by histidinol-phosphate aminotransferase: BN44_120179, hisC (BN44_20156), cobC (BN44_50172).
8) L-Histidinol phosphate <=> L-Histidinol. L-Histidinol phosphate + H2O <=> L-Histidinol + Orthophosphate (R03013, EC 3.1.3.15). Catalysed by histidinol-phosphatase: BN44_60644.
9) L-Histidinol <=> L-Histidinal. L-Histidinol + NAD+ <=> L-Histidinal + NADH + H+ (R03012, EC 1.1.1.23). Catalysed by histidinol dehydrogenase: hisD (BN44_20155).
10) L-Histidinal <=> L-Histidine. L-Histidinal + H2O + NAD+ <=> L-Histidine + NADH + H+ (R01163, EC 1.1.1.23). Catalysed by histidinol dehydrogenase: hisD.

C5 isoprenoid biosynthesis, non-mevalonate pathway (module M00096, complete in this genome):
1) D-Glyceraldehyde 3-phosphate + Pyruvate <=> 1-Deoxy-D-xylulose 5-phosphate. Pyruvate + D-Glyceraldehyde 3-phosphate <=> 1-Deoxy-D-xylulose 5-phosphate + CO2 (R05636, EC 2.2.1.7). Catalysed by 1-deoxy-D-xylulose-5-phosphate synthase: dxs (BN44_60133), dxs (BN44_80040).
2) 1-Deoxy-D-xylulose 5-phosphate <=> 2-C-Methyl-D-erythritol 4-phosphate. 2-C-Methyl-D-erythritol 4-phosphate + NADP+ <=> 1-Deoxy-D-xylulose 5-phosphate + NADPH + H+ (R05688, EC 1.1.1.267). Catalysed by 1-deoxy-D-xylulose-5-phosphate reductoisomerase: dxr (BN44_60341).
3) 2-C-Methyl-D-erythritol 4-phosphate <=> 4-(Cytidine 5'-diphospho)-2-C-methyl-D-erythritol. 2-C-Methyl-D-erythritol 4-phosphate + CTP <=> 4-(Cytidine 5'-diphospho)-2-C-methyl-D-erythritol + Diphosphate (R05633, EC 2.7.7.60). Catalysed by 2-C-methyl-D-erythritol 4-phosphate cytidylyltransferase: ispD (BN44_110078).
4) 4-(Cytidine 5'-diphospho)-2-C-methyl-D-erythritol <=> 2-Phospho-4-(cytidine 5'-diphospho)-2-C-methyl-D-erythritol. 4-(Cytidine 5'-diphospho)-2-C-methyl-D-erythritol + ATP <=> 2-Phospho-4-(cytidine 5'-diphospho)-2-C-methyl-D-erythritol + ADP (R05634, EC 2.7.1.148). Catalysed by 4-diphosphocytidyl-2-C-methyl-D-erythritol kinase: ispE (BN44_11125).
5) 2-Phospho-4-(cytidine 5'-diphospho)-2-C-methyl-D-erythritol <=> 2-C-Methyl-D-erythritol 2,4-cyclodiphosphate. 2-Phospho-4-(cytidine 5'-diphospho)-2-C-methyl-D-erythritol <=> 2-C-Methyl-D-erythritol 2,4-cyclodiphosphate + CMP (R05637, EC 4.6.1.12). Catalysed by 2-C-methyl-D-erythritol 2,4-cyclodiphosphate synthase: ispF (BN44_110077).
6) 2-C-Methyl-D-erythritol 2,4-cyclodiphosphate <=> 1-Hydroxy-2-methyl-2-butenyl 4-diphosphate. 2-C-Methyl-D-erythritol 2,4-cyclodiphosphate + 2 Reduced ferredoxin <=> 1-Hydroxy-2-methyl-2-butenyl 4-diphosphate + H2O + 2 Oxidized ferredoxin (R08689, EC 1.17.7.1). Catalysed by (E)-4-hydroxy-3-methylbut-2-enyl-diphosphate synthase: gcpE (BN44_60339). Alternatively: 1-Hydroxy-2-methyl-2-butenyl 4-diphosphate + H2O + Oxidized flavodoxin <=> 2-C-Methyl-D-erythritol 2,4-cyclodiphosphate + Reduced flavodoxin (R10859, EC 1.17.7.3). Catalysed by (E)-4-hydroxy-3-methylbut-2-enyl-diphosphate synthase: gcpE.
7) 1-Hydroxy-2-methyl-2-butenyl 4-diphosphate <=> Isopentenyl diphosphate. 1-Hydroxy-2-methyl-2-butenyl 4-diphosphate + 2 Reduced ferredoxin + 2 H+ <=> Isopentenyl diphosphate + 2 Oxidized ferredoxin + H2O (R05884, EC 1.17.7.4). Catalysed by 4-hydroxy-3-methylbut-2-en-1-yl diphosphate reductase: lytB (BN44_11235), lytB (BN44_80041).
8) Isopentenyl diphosphate <=> Dimethylallyl diphosphate (R01123, EC 5.3.3.2). Catalysed by isopentenyl-diphosphate Delta-isomerase: idi (BN44_20323).

Siroheme biosynthesis, glutamyl-tRNA => siroheme (module M00846, complete in this genome):
1) L-Glutamyl-tRNA(Glu) <=> (S)-4-Amino-5-oxopentanoate. L-Glutamyl-tRNA(Glu) + NADPH + H+ <=> (S)-4-Amino-5-oxopentanoate + tRNA(Glu) + NADP+ (R04109, EC 1.2.1.70). Catalysed by glutamyl-tRNA reductase: hemA (BN44_10564).
2) (S)-4-Amino-5-oxopentanoate <=> 5-Aminolevulinate. 5-Aminolevulinate <=> (S)-4-Amino-5-oxopentanoate (R02272, EC 5.4.3.8). Catalysed by glutamate-1-semialdehyde 2,1-aminomutase: hemL (BN44_10582).
3) 5-Aminolevulinate <=> Porphobilinogen. 2 5-Aminolevulinate <=> Porphobilinogen + 2 H2O (R00036, EC 4.2.1.24). Catalysed by porphobilinogen synthase: hemB (BN44_10567).
4) Porphobilinogen <=> Hydroxymethylbilane. 4 Porphobilinogen + H2O <=> Hydroxymethylbilane + 4 Ammonia (R00084, EC 2.5.1.61). Catalysed by hydroxymethylbilane synthase: hemC (BN44_10565).
5) Hydroxymethylbilane <=> Uroporphyrinogen III. Hydroxymethylbilane <=> Uroporphyrinogen III + H2O (R03165, EC 4.2.1.75). Catalysed by uroporphyrinogen-III synthase: BN44_10299; uroporphyrinogen III methyltransferase / synthase: hemD (BN44_10566).
6) Uroporphyrinogen III <=> Precorrin 2. 2 S-Adenosyl-L-methionine + Uroporphyrinogen III <=> 2 S-Adenosyl-L-homocysteine + Precorrin 2 (R03194, EC 2.1.1.107). Catalysed by uroporphyrin-III C-methyltransferase / precorrin-2 dehydrogenase / sirohydrochlorin ferrochelatase: cysG (BN44_60314); uroporphyrinogen III methyltransferase / synthase: hemD.
7) Precorrin 2 <=> Sirohydrochlorin. Precorrin 2 + NAD+ <=> Sirohydrochlorin + NADH + H+ (R03947, EC 1.3.1.76). Catalysed by uroporphyrin-III C-methyltransferase / precorrin-2 dehydrogenase / sirohydrochlorin ferrochelatase: cysG.
8) Sirohydrochlorin <=> Siroheme. Siroheme + 2 H+ <=> Fe2+ + Sirohydrochlorin (R02864, EC 4.99.1.4). Catalysed by uroporphyrin-III C-methyltransferase / precorrin-2 dehydrogenase / sirohydrochlorin ferrochelatase: cysG.

Glyoxylate cycle (module M00012, complete in this genome):
1) Acetyl-CoA + Oxaloacetate <=> Citrate. Citrate + CoA <=> Acetyl-CoA + H2O + Oxaloacetate (R00351, EC 2.3.3.1, 2.3.3.5). Catalysed by citrate synthase: citA (BN44_10972), gltA (BN44_10979); 2-methylcitrate synthase: gltA (BN44_11259).
2) Citrate <=> cis-Aconitate. Citrate <=> cis-Aconitate + H2O (R01325, EC 4.2.1.3). Catalysed by aconitate hydratase A / 2-methylisocitrate dehydratase: acnA (BN44_20030).
3) cis-Aconitate <=> Isocitrate. Isocitrate <=> cis-Aconitate + H2O (R01900, EC 4.2.1.3). Catalysed by aconitate hydratase A / 2-methylisocitrate dehydratase: acnA.
4) Isocitrate <=> Glyoxylate. Isocitrate <=> Succinate + Glyoxylate (R00479, EC 4.1.3.1). Catalysed by isocitrate/methylisocitrate lyase: icl (BN44_10517), aceA (BN44_40186).
5) Acetyl-CoA + Glyoxylate <=> (S)-Malate. (S)-Malate + CoA <=> Acetyl-CoA + H2O + Glyoxylate (R00472, EC 2.3.3.9). Catalysed by malate synthase: glcB (BN44_40097).
6) (S)-Malate <=> Oxaloacetate. (S)-Malate + NAD+ <=> Oxaloacetate + NADH + H+ (R00342, EC 1.1.1.37). Catalysed by malate dehydrogenase: mdh (BN44_11386).

Threonine biosynthesis, aspartate => homoserine => threonine (module M00018, complete in this genome):
1) L-Aspartate <=> 4-Phospho-L-aspartate. ATP + L-Aspartate <=> ADP + 4-Phospho-L-aspartate (R00480, EC 2.7.2.4). Catalysed by aspartate kinase: ask (BN44_120108).
2) 4-Phospho-L-aspartate <=> L-Aspartate 4-semialdehyde. L-Aspartate 4-semialdehyde + Orthophosphate + NADP+ <=> 4-Phospho-L-aspartate + NADPH + H+ (R02291, EC 1.2.1.11). Catalysed by aspartate-semialdehyde dehydrogenase: asd (BN44_120107).
3) L-Aspartate 4-semialdehyde <=> L-Homoserine. L-Homoserine + NAD+ <=> L-Aspartate 4-semialdehyde + NADH + H+ (R01773, EC 1.1.1.3). Catalysed by homoserine dehydrogenase: thrA (BN44_11448). Alternatively: L-Homoserine + NADP+ <=> L-Aspartate 4-semialdehyde + NADPH + H+ (R01775, EC 1.1.1.3). Catalysed by homoserine dehydrogenase: thrA.
4) L-Homoserine <=> O-Phospho-L-homoserine. ATP + L-Homoserine <=> ADP + O-Phospho-L-homoserine (R01771, EC 2.7.1.39). Catalysed by homoserine kinase: thrB (BN44_11451).
5) O-Phospho-L-homoserine <=> L-Threonine. O-Phospho-L-homoserine + H2O <=> L-Threonine + Orthophosphate (R01466, EC 4.2.3.1). Catalysed by threonine synthase: thrC (BN44_11449).

Ornithine-ammonia cycle (module M00978, complete in this genome):
1) Ammonia <=> L-Glutamine. ATP + L-Glutamate + Ammonia <=> ADP + Orthophosphate + L-Glutamine (R00253, EC 6.3.1.2). Catalysed by glutamine synthetase: glnA (BN44_40141), glnA (BN44_50159), glnA (BN44_50161), glnA (BN44_60330).
2) L-Glutamine <=> Carbamoyl phosphate. 2 ATP + L-Glutamine + HCO3- + H2O <=> 2 ADP + Orthophosphate + L-Glutamate + Carbamoyl phosphate (R00575, EC 6.3.5.5). Catalysed by carbamoyl-phosphate synthase large subunit: carB (BN44_11558); carbamoyl-phosphate synthase small subunit: carA (BN44_11557).
3) Carbamoyl phosphate <=> L-Citrulline. Carbamoyl phosphate + L-Ornithine <=> Orthophosphate + L-Citrulline (R01398, EC 2.1.3.3). Catalysed by ornithine carbamoyltransferase: argF (BN44_20218).
4) L-Citrulline <=> N-(L-Arginino)succinate. ATP + L-Citrulline + L-Aspartate <=> AMP + Diphosphate + N-(L-Arginino)succinate (R01954, EC 6.3.4.5). Catalysed by argininosuccinate synthase: argG (BN44_20220).
5) N-(L-Arginino)succinate <=> L-Arginine. N-(L-Arginino)succinate <=> Fumarate + L-Arginine (R01086, EC 4.3.2.1). Catalysed by argininosuccinate lyase: argH (BN44_20221).
6) L-Arginine <=> CO2 + Ammonia. L-Arginine + 2 H2O <=> L-Ornithine + CO2 + 2 Ammonia (R13308, EC 3.5.3.27). Catalysed by arginine dihydrolase: BN44_50283.

Pantothenate biosynthesis, valine/L-aspartate => pantothenate (module M00119, complete in this genome):
1) L-Valine <=> 3-Methyl-2-oxobutanoic acid. Reaction R01214 (ilvE), as in step 5 of module M00019.
2) 3-Methyl-2-oxobutanoic acid <=> 2-Dehydropantoate. 5,10-Methylenetetrahydrofolate + 3-Methyl-2-oxobutanoic acid + H2O <=> Tetrahydrofolate + 2-Dehydropantoate (R01226, EC 2.1.2.11). Catalysed by 3-methyl-2-oxobutanoate hydroxymethyltransferase: panB (BN44_50165).
3) 2-Dehydropantoate <=> (R)-Pantoate. (R)-Pantoate + NADP+ <=> 2-Dehydropantoate + NADPH + H+ (R02472, EC 1.1.1.169). Catalysed by 2-dehydropantoate 2-reductase: BN44_60032.
4) New starting compound: L-Aspartate <=> beta-Alanine. L-Aspartate <=> beta-Alanine + CO2 (R00489, EC 4.1.1.11, 4.1.1.15). Catalysed by aspartate 1-decarboxylase: panD (BN44_110097); glutamate decarboxylase: gadB (BN44_80107).
5) (R)-Pantoate + beta-Alanine <=> Pantothenate. ATP + (R)-Pantoate + beta-Alanine <=> AMP + Diphosphate + Pantothenate (R02473, EC 6.3.2.1). Catalysed by pantoate--beta-alanine ligase: panC (BN44_110098).

Leucine biosynthesis, 2-oxoisovalerate => 2-oxoisocaproate (module M00432, complete in this genome):
1) 3-Methyl-2-oxobutanoic acid + Acetyl-CoA <=> alpha-Isopropylmalate. alpha-Isopropylmalate + CoA <=> Acetyl-CoA + 3-Methyl-2-oxobutanoic acid + H2O (R01213, EC 2.3.3.13). Catalysed by 2-isopropylmalate synthase: leuA (BN44_120109).
2) alpha-Isopropylmalate <=> (2R,3S)-3-Isopropylmalate. alpha-Isopropylmalate <=> 2-Isopropylmaleate + H2O (R03968, EC 4.2.1.33). Catalysed by 3-isopropylmalate/(R)-2-methylmalate dehydratase large subunit: leuC (BN44_60472); 3-isopropylmalate/(R)-2-methylmalate dehydratase small subunit: leuD (BN44_60471). Then: (2R,3S)-3-Isopropylmalate <=> 2-Isopropylmaleate + H2O (R04001, EC 4.2.1.33). Catalysed by 3-isopropylmalate/(R)-2-methylmalate dehydratase large subunit: leuC; 3-isopropylmalate/(R)-2-methylmalate dehydratase small subunit: leuD.
3) (2R,3S)-3-Isopropylmalate => 4-Methyl-2-oxopentanoate. (2R,3S)-3-Isopropylmalate + NAD+ <=> (2S)-2-Isopropyl-3-oxosuccinate + NADH + H+ (R04426, EC 1.1.1.85). Catalysed by 3-isopropylmalate dehydrogenase: leuB (BN44_60479). Then: 4-Methyl-2-oxopentanoate + CO2 <=> (2S)-2-Isopropyl-3-oxosuccinate (R01652). Non-enzymatic.

dTDP-L-Rha biosynthesis, Glc-1P => dTDP-L-Rha (module M00793, complete in this genome):
1) D-Glucose 1-phosphate <=> dTDP-glucose. dTTP + D-Glucose 1-phosphate <=> Diphosphate + dTDP-glucose (R02328, EC 2.7.7.24). Catalysed by glucose-1-phosphate thymidylyltransferase: rmlA (BN44_10374).
2) dTDP-glucose <=> dTDP-4-oxo-6-deoxy-D-glucose. dTDP-glucose <=> dTDP-4-oxo-6-deoxy-D-glucose + H2O (R06513, EC 4.2.1.46). Catalysed by dTDP-glucose 4,6-dehydratase: BN44_120192, rmlB (BN44_80141).
3) dTDP-4-oxo-6-deoxy-D-glucose <=> dTDP-4-dehydro-beta-L-rhamnose (R06514, EC 5.1.3.13). Catalysed by dTDP-4-dehydrorhamnose 3,5-epimerase: rmlC (BN44_80142).
4) dTDP-4-dehydro-beta-L-rhamnose <=> dTDP-L-rhamnose. dTDP-L-rhamnose + NADP+ <=> dTDP-4-dehydro-beta-L-rhamnose + NADPH + H+ (R02777, EC 1.1.1.133). Catalysed by dTDP-4-dehydrorhamnose reductase: rmlD (BN44_70053).

C10-C20 isoprenoid biosynthesis, bacteria (module M00364, complete in this genome):
1) Dimethylallyl diphosphate + Isopentenyl diphosphate <=> Geranyl diphosphate. Dimethylallyl diphosphate + Isopentenyl diphosphate <=> Diphosphate + Geranyl diphosphate (R01658, EC 2.5.1.1). Catalysed by geranylgeranyl diphosphate synthase, type I: grcC (BN44_11101), BN44_50106, idsB (BN44_80042), idsA (BN44_80056).
2) Geranyl diphosphate + Isopentenyl diphosphate <=> trans,trans-Farnesyl diphosphate. Geranyl diphosphate + Isopentenyl diphosphate <=> Diphosphate + trans,trans-Farnesyl diphosphate (R02003, EC 2.5.1.10). Catalysed by geranylgeranyl diphosphate synthase, type I: grcC, BN44_50106, idsB, idsA.
3) trans,trans-Farnesyl diphosphate + Isopentenyl diphosphate <=> Geranylgeranyl diphosphate. trans,trans-Farnesyl diphosphate + Isopentenyl diphosphate <=> Diphosphate + Geranylgeranyl diphosphate (R02061, EC 2.5.1.29). Catalysed by geranylgeranyl diphosphate synthase, type I: grcC, BN44_50106, idsB, idsA.

Ergothioneine biosynthesis, bacteria, histidine => ergothioneine (module M01062, complete in this genome):
1) L-Glutamate + L-Cysteine => gamma-L-Glutamyl-L-cysteine. ATP + L-Glutamate + L-Cysteine <=> ADP + Orthophosphate + gamma-L-Glutamyl-L-cysteine (R00894, EC 6.3.2.2). Catalysed by glutamate---cysteine ligase: BN44_120102.
2) New starting compound: L-Histidine => Hercynine. L-Histidine + 3 S-Adenosyl-L-methionine + H+ <=> Hercynine + 3 S-Adenosyl-L-homocysteine (R01169, EC 2.1.1.44). Catalysed by L-histidine Nalpha-methyltransferase: BN44_120099.
3) gamma-L-Glutamyl-L-cysteine + Hercynine => gamma-L-Glutamyl-S-(hercyn-2-yl)-L-cysteine S-oxide. Hercynine + gamma-L-Glutamyl-L-cysteine + Oxygen <=> gamma-L-Glutamyl-S-(hercyn-2-yl)-L-cysteine S-oxide + H2O (R11013, EC 1.14.99.50). Catalysed by gamma-glutamyl hercynylcysteine S-oxide synthase: BN44_120101.
4) gamma-L-Glutamyl-S-(hercyn-2-yl)-L-cysteine S-oxide => S-(Hercyn-2-yl)-L-cysteine S-oxide. gamma-L-Glutamyl-S-(hercyn-2-yl)-L-cysteine S-oxide + H2O <=> S-(Hercyn-2-yl)-L-cysteine S-oxide + L-Glutamate (R11021, EC 3.5.1.118). Catalysed by gamma-glutamyl hercynylcysteine S-oxide hydrolase: BN44_120100.
5) S-(Hercyn-2-yl)-L-cysteine S-oxide => Ergothioneine. S-(Hercyn-2-yl)-L-cysteine S-oxide + Reduced acceptor <=> Ergothioneine + Pyruvate + Ammonia + Acceptor (R11023, EC 4.4.1.36). Catalysed by hercynylcysteine S-oxide lyase: BN44_120098.

Cysteine biosynthesis, serine => cysteine (module M00021, complete in this genome):
1) L-Serine <=> O-Acetyl-L-serine. L-Serine + Acetyl-CoA <=> O-Acetyl-L-serine + CoA (R00586, EC 2.3.1.30). Catalysed by serine O-acetyltransferase: cysE (BN44_50297).
2) O-Acetyl-L-serine + Hydrogen sulfide <=> L-Cysteine. O-Acetyl-L-serine + Hydrogen sulfide <=> L-Cysteine + Acetate (R00897, EC 2.5.1.47). Catalysed by cysteine synthase: cysK (BN44_50296).

Heme biosynthesis, plants and bacteria, glutamate => heme (module M00121, partly present):
1) L-Glutamate <=> L-Glutamyl-tRNA(Glu). tRNA(Glu) + L-Glutamate + ATP <=> L-Glutamyl-tRNA(Glu) + Diphosphate + AMP (R05578, EC 6.1.1.17). Catalysed by glutamyl-tRNA synthetase: gltS (BN44_60476).
2) L-Glutamyl-tRNA(Glu) <=> (S)-4-Amino-5-oxopentanoate. Reaction R04109 (hemA), as in step 1 of module M00846.
3) (S)-4-Amino-5-oxopentanoate <=> 5-Aminolevulinate. Reaction R02272 (hemL), as in step 2 of module M00846.
4) 5-Aminolevulinate <=> Porphobilinogen. Reaction R00036 (hemB), as in step 3 of module M00846.
5) Porphobilinogen <=> Hydroxymethylbilane. Reaction R00084 (hemC), as in step 4 of module M00846.
6) Hydroxymethylbilane <=> Uroporphyrinogen III. Reaction R03165 (BN44_10299, hemD), as in step 5 of module M00846.
7) Uroporphyrinogen III <=> Coproporphyrinogen III. Uroporphyrinogen III <=> Coproporphyrinogen III + 4 CO2 (R03197, EC 4.1.1.37). Catalysed by uroporphyrinogen decarboxylase: hemE (BN44_60129).
8) Coproporphyrinogen III <=> Protoporphyrinogen IX. Reaction R03220 or R06895. No gene is listed for this step.
9) Protoporphyrinogen IX <=> Protoporphyrin. Protoporphyrinogen IX + 3 Oxygen <=> Protoporphyrin + 3 Hydrogen peroxide (R03222, EC 1.3.3.4). Catalysed by protoporphyrinogen/coproporphyrinogen III oxidase: hemY (BN44_60128).
10) Protoporphyrin <=> Heme. Protoporphyrin + Fe2+ <=> Heme + 2 H+ (R00310, EC 4.98.1.1). Catalysed by protoporphyrin/coproporphyrin ferrochelatase: hemZ (BN44_20040).

Riboflavin biosynthesis, plants and bacteria, GTP => riboflavin/FMN/FAD (module M00125, partly present):
1) GTP <=> 2,5-Diamino-6-(5-phospho-D-ribosylamino)pyrimidin-4(3H)-one. GTP + 4 H2O <=> Formate + 2,5-Diamino-6-(5-phospho-D-ribosylamino)pyrimidin-4(3H)-one + 2 Orthophosphate (R00425, EC 3.5.4.25). Catalysed by 3,4-dihydroxy 2-butanone 4-phosphate synthase / GTP cyclohydrolase II: ribA (BN44_11592), ribA (BN44_40211).
2) 2,5-Diamino-6-(5-phospho-D-ribosylamino)pyrimidin-4(3H)-one <=> 5-Amino-6-(5'-phosphoribosylamino)uracil. 2,5-Diamino-6-(5-phospho-D-ribosylamino)pyrimidin-4(3H)-one + H2O <=> 5-Amino-6-(5'-phosphoribosylamino)uracil + Ammonia (R03459, EC 3.5.4.26). Catalysed by diaminohydroxyphosphoribosylaminopyrimidine deaminase / 5-amino-6-(5-phosphoribosylamino)uracil reductase: ribG (BN44_11585).
3) 5-Amino-6-(5'-phosphoribosylamino)uracil <=> 5-Amino-6-(5'-phospho-D-ribitylamino)uracil. 5-Amino-6-(5'-phospho-D-ribitylamino)uracil + NADP+ <=> 5-Amino-6-(5'-phosphoribosylamino)uracil + NADPH + H+ (R03458, EC 1.1.1.193). Catalysed by diaminohydroxyphosphoribosylaminopyrimidine deaminase / 5-amino-6-(5-phosphoribosylamino)uracil reductase: ribG.
4) 5-Amino-6-(5'-phospho-D-ribitylamino)uracil <=> 5-Amino-6-(1-D-ribitylamino)uracil. Reaction R07280. No gene is listed for this step.
5) New starting compound: D-Ribulose 5-phosphate <=> L-3,4-Dihydroxybutan-2-one 4-phosphate. D-Ribulose 5-phosphate <=> L-3,4-Dihydroxybutan-2-one 4-phosphate + Formate (R07281, EC 4.1.99.12). Catalysed by 3,4-dihydroxy 2-butanone 4-phosphate synthase / GTP cyclohydrolase II: ribA.
6) 5-Amino-6-(1-D-ribitylamino)uracil + L-3,4-Dihydroxybutan-2-one 4-phosphate <=> 6,7-Dimethyl-8-(D-ribityl)lumazine. 5-Amino-6-(1-D-ribitylamino)uracil + L-3,4-Dihydroxybutan-2-one 4-phosphate <=> 6,7-Dimethyl-8-(D-ribityl)lumazine + 2 H2O + Orthophosphate (R04457, EC 2.5.1.78). Catalysed by 6,7-dimethyl-8-ribityllumazine synthase: ribH (BN44_11593).
7) 6,7-Dimethyl-8-(D-ribityl)lumazine <=> Riboflavin. 2 6,7-Dimethyl-8-(D-ribityl)lumazine <=> Riboflavin + 5-Amino-6-(1-D-ribitylamino)uracil (R00066, EC 2.5.1.9). Catalysed by riboflavin synthase: ribC (BN44_11588).
8) Riboflavin <=> FMN. ATP + Riboflavin <=> ADP + FMN (R00549, EC 2.7.1.26). Catalysed by riboflavin kinase / FMN adenylyltransferase: ribF (BN44_60248).
9) FMN <=> FAD. ATP + FMN <=> Diphosphate + FAD (R00161, EC 2.7.7.2). Catalysed by riboflavin kinase / FMN adenylyltransferase: ribF.

Menaquinone biosynthesis, chorismate (+ polyprenyl-PP) => menaquinol (module M00116, partly present):
1) Chorismate <=> Isochorismate (R01717, EC 5.4.4.2). Catalysed by isochorismate synthase: BN44_60735.
2) Isochorismate <=> 2-Succinyl-5-enolpyruvyl-6-hydroxy-3-cyclohexene-1-carboxylate. Isochorismate + 2-Oxoglutarate <=> 2-Succinyl-5-enolpyruvyl-6-hydroxy-3-cyclohexene-1-carboxylate + CO2 (R08165, EC 2.2.1.9). Catalysed by 2-succinyl-5-enolpyruvyl-6-hydroxy-3-cyclohexene-1-carboxylate synthase: menD (BN44_10616).
3) 2-Succinyl-5-enolpyruvyl-6-hydroxy-3-cyclohexene-1-carboxylate <=> (1R,6R)-6-Hydroxy-2-succinylcyclohexa-2,4-diene-1-carboxylate. Reaction R08166. No gene is listed for this step.
4) (1R,6R)-6-Hydroxy-2-succinylcyclohexa-2,4-diene-1-carboxylate <=> 2-Succinylbenzoate. 2-Succinylbenzoate + H2O <=> (1R,6R)-6-Hydroxy-2-succinylcyclohexa-2,4-diene-1-carboxylate (R04031, EC 4.2.1.113). Catalysed by o-succinylbenzoate synthase: menC (BN44_10614).
5) 2-Succinylbenzoate <=> 2-Succinylbenzoyl-CoA. ATP + 2-Succinylbenzoate + CoA <=> AMP + Diphosphate + 2-Succinylbenzoyl-CoA (R04030, EC 6.2.1.26). Catalysed by o-succinylbenzoate---CoA ligase: menE (BN44_10603).
6) 2-Succinylbenzoyl-CoA <=> 1,4-Dihydroxy-2-naphthoyl-CoA. 2-Succinylbenzoyl-CoA <=> 1,4-Dihydroxy-2-naphthoyl-CoA + H2O (R07263, EC 4.1.3.36). Catalysed by naphthoate synthase: menB (BN44_10609).
7) 1,4-Dihydroxy-2-naphthoyl-CoA <=> 1,4-Dihydroxy-2-naphthoate. 1,4-Dihydroxy-2-naphthoyl-CoA + H2O <=> 1,4-Dihydroxy-2-naphthoate + CoA (R07262, EC 3.1.2.28). Catalysed by 1,4-dihydroxy-2-naphthoyl-CoA hydrolase: BN44_40108.
8) 1,4-Dihydroxy-2-naphthoate + all-trans-Polyprenyl diphosphate <=> Demethylmenaquinol. all-trans-Polyprenyl diphosphate + 1,4-Dihydroxy-2-naphthoate <=> Demethylmenaquinol + Diphosphate + CO2 (R10757, EC 2.5.1.74). Catalysed by 1,4-dihydroxy-2-naphthoate polyprenyltransferase: menA (BN44_10594).
9) Demethylmenaquinol <=> Menaquinol. Demethylmenaquinol + S-Adenosyl-L-methionine <=> Menaquinol + S-Adenosyl-L-homocysteine (R09736, EC 2.1.1.163). Catalysed by demethylmenaquinone methyltransferase / 2-methoxy-6-polyprenyl-1,4-benzoquinol methylase: ubiE (BN44_10619).

Lysine biosynthesis, DAP aminotransferase pathway, aspartate => lysine (module M00527, partly present):
1) L-Aspartate <=> 4-Phospho-L-aspartate. Reaction R00480 (ask), as in step 1 of module M00018.
2) 4-Phospho-L-aspartate <=> L-Aspartate 4-semialdehyde. Reaction R02291 (asd), as in step 2 of module M00018.
3) L-Aspartate 4-semialdehyde <=> (2S,4S)-4-Hydroxy-2,3,4,5-tetrahydrodipicolinate. L-Aspartate 4-semialdehyde + Pyruvate <=> (2S,4S)-4-Hydroxy-2,3,4,5-tetrahydrodipicolinate + H2O (R10147, EC 4.3.3.7). Catalysed by 4-hydroxy-tetrahydrodipicolinate synthase: dapA (BN44_60213).
4) (2S,4S)-4-Hydroxy-2,3,4,5-tetrahydrodipicolinate <=> 2,3,4,5-Tetrahydrodipicolinate. 2,3,4,5-Tetrahydrodipicolinate + NAD+ + H2O <=> (2S,4S)-4-Hydroxy-2,3,4,5-tetrahydrodipicolinate + NADH + H+ (R04198, EC 1.17.1.8). Catalysed by 4-hydroxy-tetrahydrodipicolinate reductase: dapB (BN44_60235). Alternatively: 2,3,4,5-Tetrahydrodipicolinate + NADP+ + H2O <=> (2S,4S)-4-Hydroxy-2,3,4,5-tetrahydrodipicolinate + NADPH + H+ (R04199, EC 1.17.1.8). Catalysed by 4-hydroxy-tetrahydrodipicolinate reductase: dapB.
5) 2,3,4,5-Tetrahydrodipicolinate <=> LL-2,6-Diaminoheptanedioate. Reaction R07613. No gene is listed for this step.
6) LL-2,6-Diaminoheptanedioate <=> meso-2,6-Diaminoheptanedioate (R02735, EC 5.1.1.7). Catalysed by diaminopimelate epimerase: dapF (BN44_60182).
7) meso-2,6-Diaminoheptanedioate <=> L-Lysine. meso-2,6-Diaminoheptanedioate <=> L-Lysine + CO2 (R00451, EC 4.1.1.20). Catalysed by diaminopimelate decarboxylase: lysA (BN44_11447).

Shikimate pathway, phosphoenolpyruvate + erythrose-4P => chorismate (module M00022, partly present):
1) Phosphoenolpyruvate + D-Erythrose 4-phosphate <=> 2-Dehydro-3-deoxy-D-arabino-heptonate 7-phosphate. Phosphoenolpyruvate + D-Erythrose 4-phosphate + H2O <=> 2-Dehydro-3-deoxy-D-arabino-heptonate 7-phosphate + Orthophosphate (R01826, EC 2.5.1.54). Catalysed by 3-deoxy-7-phosphoheptulonate synthase: aroH (BN44_50113).
2) 2-Dehydro-3-deoxy-D-arabino-heptonate 7-phosphate <=> 3-Dehydroquinate. 2-Dehydro-3-deoxy-D-arabino-heptonate 7-phosphate <=> 3-Dehydroquinate + Orthophosphate (R03083, EC 4.2.3.4). Catalysed by 3-dehydroquinate synthase: aroB (BN44_50537).
3) 3-Dehydroquinate <=> 3-Dehydroshikimate. 3-Dehydroquinate <=> 3-Dehydroshikimate + H2O (R03084, EC 4.2.1.10). Catalysed by 3-dehydroquinate dehydratase II: aroD (BN44_50536).
4) 3-Dehydroshikimate <=> Shikimate. Reaction R02413. No gene is listed for this step.
5) Shikimate <=> Shikimate 3-phosphate. ATP + Shikimate <=> ADP + Shikimate 3-phosphate (R02412, EC 2.7.1.71). Catalysed by shikimate kinase: aroK (BN44_50538).
6) Shikimate 3-phosphate <=> 5-O-(1-Carboxyvinyl)-3-phosphoshikimate. Phosphoenolpyruvate + Shikimate 3-phosphate <=> Orthophosphate + 5-O-(1-Carboxyvinyl)-3-phosphoshikimate (R03460, EC 2.5.1.19). Catalysed by 3-phosphoshikimate 1-carboxyvinyltransferase: aroA (BN44_70008).
7) 5-O-(1-Carboxyvinyl)-3-phosphoshikimate <=> Chorismate. 5-O-(1-Carboxyvinyl)-3-phosphoshikimate <=> Chorismate + Orthophosphate (R01714, EC 4.2.3.5). Catalysed by chorismate synthase: aroF (BN44_50539).

Tryptophan biosynthesis, chorismate => tryptophan (module M00023, partly present):
1) Chorismate <=> Anthranilate. Chorismate + Ammonia <=> Anthranilate + Pyruvate + H2O (R00985, EC 4.1.3.27). Catalysed by anthranilate synthase component I: trpE (BN44_20166). Alternatively: Chorismate + L-Glutamine <=> Anthranilate + Pyruvate + L-Glutamate (R00986, EC 4.1.3.27). Catalysed by anthranilate synthase component I: trpE.
2) Anthranilate <=> N-(5-Phospho-D-ribosyl)anthranilate. N-(5-Phospho-D-ribosyl)anthranilate + Diphosphate <=> Anthranilate + 5-Phospho-alpha-D-ribose 1-diphosphate (R01073, EC 2.4.2.18). Catalysed by anthranilate phosphoribosyltransferase: trpD (BN44_50129).
3) N-(5-Phospho-D-ribosyl)anthranilate <=> 1-(2-Carboxyphenylamino)-1-deoxy-D-ribulose 5-phosphate (R03509, EC 5.3.1.24). Catalysed by phosphoribosyl isomerase A: hisA.
4) 1-(2-Carboxyphenylamino)-1-deoxy-D-ribulose 5-phosphate <=> Indoleglycerol phosphate. 1-(2-Carboxyphenylamino)-1-deoxy-D-ribulose 5-phosphate <=> Indoleglycerol phosphate + CO2 + H2O (R03508, EC 4.1.1.48). Catalysed by indole-3-glycerol phosphate synthase: trpC (BN44_20168).
